Cardiolipin Biosynthesis CL(16:0/18:0/22:5(4Z,7Z,10Z,13Z,16Z)/18:0) (SMP0077335, PW078351)

Organism: Bos taurus
Category: Metabolite Pathway / Metabolic
Propagated by homology from SMP0027138

Steps:
1. NADH + Dihydroxyacetone phosphate + Hydrogen Ion => NAD + Glycerol 3-phosphate; catalyst: Glycerol-3-phosphate dehydrogenase [NAD(+)], cytoplasmic (GPD1)
2. Palmityl-CoA + Glycerol 3-phosphate => Coenzyme A + LPA(16:0/0:0); catalyst: Dihydroxyacetone phosphate acyltransferase (GNPAT)
3. Stearoyl-CoA + LPA(16:0/0:0) => Coenzyme A + PA(16:0/18:0); catalyst: 1-acyl-sn-glycerol-3-phosphate acyltransferase delta (AGPAT4)
4. Transport: PA(16:0/18:0) [Mitochondrial Outer Membrane] => PA(16:0/18:0) [Mitochondrial Inner Membrane]
5. Cytidine triphosphate + PA(16:0/18:0) => CDP-DG(16:0/18:0) + Pyrophosphate; catalyst: Phosphatidate cytidylyltransferase 2 (CDS2); EC 2.7.7.41
6. CDP-DG(16:0/18:0) + Glycerol 3-phosphate => Cytidine monophosphate + PGP(16:0/18:0); catalyst: CDP-diacylglycerol--glycerol-3-phosphate 3-phosphatidyltransferase, mitochondrial (PGS1); EC 2.7.8.5
7. Water + PGP(16:0/18:0) => PG(16:0/18:0) + Phosphate; catalyst: Protein tyrosine phosphatase, mitochondrial 1 (PTPMT1)
8. CDP-DG(22:5(4Z,7Z,10Z,13Z,16Z)/18:0) + PG(16:0/18:0) => Cytidine monophosphate + CL(16:0/18:0/22:5(4Z,7Z,10Z,13Z,16Z)/18:0); catalyst: CRLS1 protein (CRLS1)

Linked pathways:
Glycolysis via Dihydroxyacetone phosphate

Proteins:
Glycerol-3-phosphate dehydrogenase [NAD(+)], cytoplasmic (GPD1, Q5EA88); Phosphatidate cytidylyltransferase 2 (CDS2, A0JNC1); Dihydroxyacetone phosphate acyltransferase (GNPAT, A4IF87); CDP-diacylglycerol--glycerol-3-phosphate 3-phosphatidyltransferase, mitochondrial (PGS1, Q2KJ28); CRLS1 protein (CRLS1, A5PJS7); Protein tyrosine phosphatase, mitochondrial 1 (PTPMT1, Q2NKZ7); 1-acyl-sn-glycerol-3-phosphate acyltransferase delta (AGPAT4, Q5E9R2)

Metabolites:
CDP-DG(16:0/18:0); CDP-DG(22:5(4Z,7Z,10Z,13Z,16Z)/18:0); CL(16:0/18:0/22:5(4Z,7Z,10Z,13Z,16Z)/18:0); Coenzyme A; Cytidine monophosphate; Cytidine triphosphate; Dihydroxyacetone phosphate; Glycerol 3-phosphate; Hydrogen Ion; LPA(16:0/0:0); NAD; NADH; PA(16:0/18:0); PG(16:0/18:0); PGP(16:0/18:0); Palmityl-CoA; Phosphate; Pyrophosphate; Stearoyl-CoA; Water

Summary:
Cardiolipin (CL) is an important component of the inner mitochondrial membrane where it constitutes about 20% of the total lipid composition. It is essential for the optimal function of numerous enzymes that are involved in mitochondrial energy metabolism. (Wikipedia) Cardiolipin biosynthesis occurs mainly in the mitochondria, but there also exists an alternative synthesis route for CDP-diacylglycerol that takes place in the endoplasmic reticulum. This second route may supplement this pathway. All membrane-localized enzymes are coloured dark green in the image. First, dihydroxyacetone phosphate (or glycerone phosphate) from glycolysis is used by the cytosolic enzyme glycerol-3-phosphate dehydrogenase [NAD(+)] to synthesize sn-glycerol 3-phosphate. Second, the mitochondrial outer membrane enzyme glycerol-3-phosphate acyltransferase esterifies an acyl-group to the sn-1 position of sn-glycerol 3-phosphate to form 1-acyl-sn-glycerol 3-phosphate (lysophosphatidic acid or LPA). Third, the enzyme 1-acyl-sn-glycerol-3-phosphate acyltransferase converts LPA into phosphatidic acid (PA or 1,2-diacyl-sn-glycerol 3-phosphate) by esterifying an acyl-group to the sn-2 position of the glycerol backbone. PA is then transferred to the inner mitochondrial membrane to continue cardiolipin synthesis. Fourth, magnesium-dependent phosphatidate cytidylyltransferase catalyzes the conversion of PA into CDP-diacylglycerol. Fifth, CDP-diacylglycerol--glycerol-3-phosphate 3-phosphatidyltransferase synthesizes phosphatidylglycerophosphate (PGP). Sixth, phosphatidylglycerophosphatase and protein-tyrosine phosphatase dephosphorylates PGP to form phosphatidylglycerol (PG). Last, cardiolipin synthase catalyzes the synthesis of cardiolipin by transferring a phosphatidyl group from a second CDP-diacylglycerol to PG. It requires a divalent metal cation cofactor.

References:
PMID 22409430, PMID 16305752, PMID 19393038